Pathway: Riboflavin metabolism - Lysobacter sp. FW306-1B-D06B
KEGG pathway lyf00740
Organism: Lysobacter sp. FW306-1B-D06B (Prokaryotes > Bacteria > other Gammaproteobacteria > Lysobacter)
Projected from a reference pathway through KEGG orthologs, so not all of it need apply to this organism.
Only part of this genome's gene assignments is listed here.
Class: Metabolism > Metabolism of cofactors and vitamins

[Reactions]
GTP => 2,5-Diamino-6-(5-phospho-D-ribosylamino)pyrimidin-4(3H)-one. GTP + 4 H2O <=> Formate + 2,5-Diamino-6-(5-phospho-D-ribosylamino)pyrimidin-4(3H)-one + 2 Orthophosphate (R00425, EC 3.5.4.25). Catalysed by 3,4-dihydroxy 2-butanone 4-phosphate synthase / GTP cyclohydrolase II: ribB (AAFF32_07640).
D-Ribulose 5-phosphate => L-3,4-Dihydroxybutan-2-one 4-phosphate. D-Ribulose 5-phosphate <=> L-3,4-Dihydroxybutan-2-one 4-phosphate + Formate (R07281, EC 4.1.99.12). Catalysed by 3,4-dihydroxy 2-butanone 4-phosphate synthase / GTP cyclohydrolase II: ribB.
